One subsystem of phaeogem Ectocarpus sp3 FEMALE, a genome-scale metabolic model of Ectocarpus: 5 reactions and 9 genes.

1. formimidoyltetrahydrofolate cyclodeaminase
   5-formimidoyltetrahydrofolate + 2 H+ <=> ammonium + a 5,10-methenyltetrahydrofolate  (cytosol)
   Genes: Ecto_sp3_F_contig2933_8675_1

2. 5,10-Methenyltetrahydrofolate 5-hydrolase(decyclizing)
   a 5,10-methenyltetrahydrofolate + H2O <=> an N10-formyltetrahydrofolate + H+  (cytosol)
   Genes: (Ecto_sp3_F_contig1833_5245_1) or (Ecto_sp3_F_contig19965_5910_1) or (Ecto_sp3_F_contig2546_7665_1) or (Ecto_sp3_F_contig1039_424_1)

3. 10-Formyltetrahydrofolate amidohydrolase
   an N10-formyltetrahydrofolate + H2O => a tetrahydrofolate + formate + H+  (cytosol)
   Genes: Ecto_sp3_F_contig9345_17469_1

4. ATP:acetate phosphotransferase
   ATP + acetate <=> ADP + acetyl phosphate  (cytosol)
   Genes: Ecto_sp3_F_contig974_17808_1

5. Guanine aminohydrolase
   H+ + H2O + guanine => ammonium + xanthine  (cytosol)
   Genes: (Ecto_sp3_F_contig7085_15180_1) or (Ecto_sp3_F_contig37251_10303_1)

Subsystem: purine nucleobases degradation I (anaerobic)